One subsystem of iNJ661_middlebrook_ficha2 (rocobull/Trabalho_BS_Grupo1), a genome-scale metabolic model of an organism or community that the file does not name: 10 reactions.
The model file names no subsystems; reactions are grouped by the subsystem or pathway that their identifiers have in BiGG, VMH, KEGG or MetaCyc, so a group may be only a fragment of its pathway.

reaction | equation | compartment | EC | gene rule | PMID
adenosylcobinamide-phosphate synthase | adenosyl-cobyric acid + 1-Aminopropan-2-ol + ATP => Adenosyl cobinamide + ADP + H+ + Phosphate | cytoplasm | 6.3.1.10 | - | -
adenosylcobinamide-phosphate synthase | adenosyl-cobyric acid + D-1-Aminopropan-2-ol O-phosphate + ATP => Adenosyl cobinamide phosphate + ADP + H+ + Phosphate | cytoplasm | 6.3.1.10 | - | -
precorrin-4 C11-methyltransferase | S-Adenosyl-L-methionine + cobalt-precorrin 4 => S-Adenosyl-L-homocysteine + cobalt-precorrin 5 + H+ | cytoplasm | 2.1.1.133 | - | -
precorrin-6Y C5,15-methyltransferase (decarboxylating) | 2 S-Adenosyl-L-methionine + cobalt-dihydro-precorrin 6 => 2 S-Adenosyl-L-homocysteine + CO2 + cobalt-precorrin 8 + H+ | cytoplasm | 2.1.1.132 | - | -
precorrin-8X methylmutase | cobalt-precorrin 8 <=> Cobyrinate | cytoplasm | 5.4.99.60 | - | -
cob(II)yrinic acid a,c-diamide reductase | 2 Cob(II)yrinate a,c diamide + Nicotinamide adenine dinucleotide - reduced => 2 Cob(I)yrinate a,c diamide + H+ + Nicotinamide adenine dinucleotide | cytoplasm | - | - | -
hydroxymethylpyrimidine kinase (CTP) | 4-Amino-5-hydroxymethyl-2-methylpyrimidine + CTP => 4-Amino-2-methyl-5-phosphomethylpyrimidine + CDP + H+ | cytoplasm | - | - | -
hydroxymethylpyrimidine kinase (UTP) | 4-Amino-5-hydroxymethyl-2-methylpyrimidine + UTP => 4-Amino-2-methyl-5-phosphomethylpyrimidine + H+ + UDP | cytoplasm | - | - | -
hydroxymethylpyrimidine kinase (GTP) | 4-Amino-5-hydroxymethyl-2-methylpyrimidine + GTP => 4-Amino-2-methyl-5-phosphomethylpyrimidine + GDP + H+ | cytoplasm | - | - | -
phosphopantothenate-cysteine ligase | D-4'-Phosphopantothenate + CTP + L-Cysteine => N-((R)-4-Phosphopantothenoyl)-L-cysteine + CDP + H+ + Phosphate | cytoplasm | 6.3.2.5 | - | -

Subsystem: Vitamins and Cofactor Biosynthesis